One subsystem of AGORA 1.03 Fusobacterium varium ATCC 27725, a genome-scale metabolic model of Fusobacterium varium ATCC 27725: 14 reactions and 16 genes.

1. Deoxyribokinase, EC 2.7.1.15
   ATP + 2-deoxy-D-ribose -> 2-deoxy-D-ribose 5-phosphate(2-) + ADP + proton  (cytosol)
   Genes: 469618.3.peg.2399 or 469618.3.peg.338

2. 2-Deoxy-D-ribose-5-phosphate acetaldehyde-lyase
   2-deoxy-D-ribose 5-phosphate(2-) <-> acetaldehyde + Glyceraldehyde 3-phosphate  (cytosol)
   Genes: 469618.3.peg.1576

3. 2-dehydro-3-deoxy-D-gluconate-6-phosphate
   2-Dehydro-3-deoxy-D-gluconate 6-phosphate <-> Glyceraldehyde 3-phosphate + pyruvate  (cytosol)
   Genes: 469618.3.peg.2144 or 469618.3.peg.641

4. Transketolase, EC 2.2.1.1
   alpha-D-Ribose 5-phosphate + D-xylulose 5-phosphate(2-) <-> Glyceraldehyde 3-phosphate + Sedoheptulose 7-phosphate  (cytosol)
   Genes: 469618.3.peg.466 and 469618.3.peg.467

5. Transketolase, EC 2.2.1.1
   D-Erythrose 4-phosphate + D-xylulose 5-phosphate(2-) <-> D-Fructose 6-phosphate + Glyceraldehyde 3-phosphate  (cytosol)
   Genes: 469618.3.peg.466 and 469618.3.peg.467

6. ATPSedoheptulose 7-phosphate 1-phosphotransferase, EC 2.7.1, 2.7.1.11
   ATP + Sedoheptulose 7-phosphate -> ADP + proton + Sedoheptulose 1,7-bisphosphate  (cytosol)
   Genes: 469618.3.peg.3041

7. Sedoheptulose 1,7-bisphosphate D-glyceraldehyde-3-phosphate-lyase, EC 4.1.2, 4.1.2.13
   Sedoheptulose 1,7-bisphosphate <-> Dihydroxyacetone phosphate + D-Erythrose 4-phosphate  (cytosol)
   Genes: 469618.3.peg.1069 or 469618.3.peg.1896 or 469618.3.peg.339

8. 2-Deoxy-D-Ribose 1-Phosphate 1, 5-Phosphomutase Ec:5.4.2.7
   2-Deoxy-D-ribose 1-phosphate <-> 2-deoxy-D-ribose 5-phosphate(2-)  (cytosol)
   Genes: 469618.3.peg.1575

9. Gluconate dehydratase
   D-gluconate -> 2-Dehydro-3-deoxy-D-gluconate + Water  (cytosol)
   Genes: 469618.3.peg.647

10. Phosphopentomutase, EC 5.4.2, 5.4.2.2, 5.4.2.7
   alpha-D-Ribose 1-phosphate <-> alpha-D-Ribose 5-phosphate  (cytosol)
   Genes: 469618.3.peg.1575

11. Phosphoribosylpyrophosphate Synthetase, EC 2.7.6.1
   ATP + alpha-D-Ribose 5-phosphate <-> AMP + proton + 5-Phospho-alpha-D-ribose 1-diphosphate  (cytosol)
   Genes: 469618.3.peg.680

12. Ribose-5-Phosphate Isomerase, EC 5.3.1.6
   alpha-D-Ribose 5-phosphate <-> D-ribulose 5-phosphate(2-)  (cytosol)
   Genes: 469618.3.peg.1471

13. Ribulose 5-Phosphate 3-Epimerase, EC 5.1.3.1
   D-ribulose 5-phosphate(2-) <-> D-xylulose 5-phosphate(2-)  (cytosol)
   Genes: 469618.3.peg.909

14. Ribokinase, EC 2.7.1.15
   ATP + D-ribose -> ADP + proton + alpha-D-Ribose 5-phosphate  (cytosol)
   Genes: 469618.3.peg.2399 or 469618.3.peg.338

Subsystem: Pentose phosphate pathway